A KEGG organism pathway
Organism: Citrobacter rodentium (Prokaryotes > Bacteria > Enterobacteria > Citrobacter) (part 1 of 9)
Genes are placed on KEGG's reference pathway by orthology. The organism may not use every step.

[Reaction sequence 1]
1) Acetyl-[acyl-carrier protein] + Malonyl-[acyl-carrier protein] <=> Acetoacetyl-[acp]. Acetyl-[acyl-carrier protein] + Malonyl-[acyl-carrier protein] <=> Acetoacetyl-[acp] + CO2 + Acyl-carrier protein (R04355, EC 2.3.1.179, 2.3.1.41). Catalysed by 3-oxoacyl-[acyl-carrier-protein] synthase I: fabB (ROD_27351), ROD_43281; 3-oxoacyl-[acyl-carrier-protein] synthase II: fabF (ROD_11571), ROD_35111, ROD_43251.
2) Acetoacetyl-[acp] <=> (3R)-3-Hydroxybutanoyl-[acyl-carrier protein]. (3R)-3-Hydroxybutanoyl-[acyl-carrier protein] + NADP+ <=> Acetoacetyl-[acp] + NADPH + H+ (R04533, EC 1.1.1.100). Catalysed by 3-oxoacyl-[acyl-carrier protein] reductase: fabG (ROD_11551), ROD_35141, ROD_43261.
3) (3R)-3-Hydroxybutanoyl-[acyl-carrier protein] <=> But-2-enoyl-[acyl-carrier protein]. (3R)-3-Hydroxybutanoyl-[acyl-carrier protein] <=> But-2-enoyl-[acyl-carrier protein] + H2O (R04428, EC 4.2.1.59). Catalysed by 3-hydroxyacyl-[acyl-carrier protein] dehydratase / trans-2-decenoyl-[acyl-carrier protein] isomerase: fabA (ROD_10151); 3-hydroxyacyl-[acyl-carrier-protein] dehydratase: fabZ (ROD_01831).
4) But-2-enoyl-[acyl-carrier protein] <=> Butyryl-[acp]. Butyryl-[acp] + NAD+ <=> But-2-enoyl-[acyl-carrier protein] + NADH + H+ (R04429, EC 1.3.1.9). Catalysed by enoyl-[acyl-carrier protein] reductase I: fabI (ROD_17111). Alternatively: Butyryl-[acp] + NADP+ <=> But-2-enoyl-[acyl-carrier protein] + NADPH + H+ (R04430, EC 1.3.1.10). Catalysed by enoyl-[acyl-carrier protein] reductase I: fabI.
5) Butyryl-[acp] + Malonyl-[acyl-carrier protein] <=> 3-Oxohexanoyl-[acp]. Butyryl-[acp] + Malonyl-[acyl-carrier protein] <=> 3-Oxohexanoyl-[acp] + CO2 + Acyl-carrier protein (R04952, EC 2.3.1.179, 2.3.1.41). Catalysed by 3-oxoacyl-[acyl-carrier-protein] synthase I: fabB, ROD_43281; 3-oxoacyl-[acyl-carrier-protein] synthase II: fabF, ROD_35111, ROD_43251.
6) 3-Oxohexanoyl-[acp] <=> (3R)-3-Hydroxyhexanoyl-[acyl-carrier protein]. (3R)-3-Hydroxyhexanoyl-[acyl-carrier protein] + NADP+ <=> 3-Oxohexanoyl-[acp] + NADPH + H+ (R04953, EC 1.1.1.100). Catalysed by 3-oxoacyl-[acyl-carrier protein] reductase: fabG, ROD_35141, ROD_43261.
7) (3R)-3-Hydroxyhexanoyl-[acyl-carrier protein] <=> trans-Hex-2-enoyl-[acp]. (3R)-3-Hydroxyhexanoyl-[acyl-carrier protein] <=> trans-Hex-2-enoyl-[acp] + H2O (R04954, EC 4.2.1.59). Catalysed by 3-hydroxyacyl-[acyl-carrier protein] dehydratase / trans-2-decenoyl-[acyl-carrier protein] isomerase: fabA; 3-hydroxyacyl-[acyl-carrier-protein] dehydratase: fabZ.
8) trans-Hex-2-enoyl-[acp] <=> Hexanoyl-[acp]. Hexanoyl-[acp] + NAD+ <=> trans-Hex-2-enoyl-[acp] + NADH + H+ (R04955, EC 1.3.1.9). Catalysed by enoyl-[acyl-carrier protein] reductase I: fabI. Alternatively: Hexanoyl-[acp] + NADP+ <=> trans-Hex-2-enoyl-[acp] + NADPH + H+ (R04956, EC 1.3.1.10). Catalysed by enoyl-[acyl-carrier protein] reductase I: fabI.
9) Hexanoyl-[acp] + Malonyl-[acyl-carrier protein] <=> 3-Oxooctanoyl-[acp]. Hexanoyl-[acp] + Malonyl-[acyl-carrier protein] <=> 3-Oxooctanoyl-[acp] + CO2 + Acyl-carrier protein (R04957, EC 2.3.1.179, 2.3.1.41). Catalysed by 3-oxoacyl-[acyl-carrier-protein] synthase I: fabB, ROD_43281; 3-oxoacyl-[acyl-carrier-protein] synthase II: fabF, ROD_35111, ROD_43251.
10) 3-Oxooctanoyl-[acp] <=> (3R)-3-Hydroxyoctanoyl-[acyl-carrier protein]. (3R)-3-Hydroxyoctanoyl-[acyl-carrier protein] + NADP+ <=> 3-Oxooctanoyl-[acp] + NADPH + H+ (R04536, EC 1.1.1.100). Catalysed by 3-oxoacyl-[acyl-carrier protein] reductase: fabG, ROD_35141, ROD_43261.
11) (3R)-3-Hydroxyoctanoyl-[acyl-carrier protein] <=> trans-Oct-2-enoyl-[acp]. (3R)-3-Hydroxyoctanoyl-[acyl-carrier protein] <=> trans-Oct-2-enoyl-[acp] + H2O (R04537, EC 4.2.1.59). Catalysed by 3-hydroxyacyl-[acyl-carrier protein] dehydratase / trans-2-decenoyl-[acyl-carrier protein] isomerase: fabA; 3-hydroxyacyl-[acyl-carrier-protein] dehydratase: fabZ.
12) trans-Oct-2-enoyl-[acp] <=> Octanoyl-[acp]. Octanoyl-[acp] + NAD+ <=> trans-Oct-2-enoyl-[acp] + NADH + H+ (R04958, EC 1.3.1.9). Catalysed by enoyl-[acyl-carrier protein] reductase I: fabI. Alternatively: Octanoyl-[acp] + NADP+ <=> trans-Oct-2-enoyl-[acp] + NADPH + H+ (R04959, EC 1.3.1.10). Catalysed by enoyl-[acyl-carrier protein] reductase I: fabI.
13) Octanoyl-[acp] + Malonyl-[acyl-carrier protein] <=> 3-Oxodecanoyl-[acp]. Octanoyl-[acp] + Malonyl-[acyl-carrier protein] <=> 3-Oxodecanoyl-[acp] + CO2 + Acyl-carrier protein (R04960, EC 2.3.1.179, 2.3.1.41). Catalysed by 3-oxoacyl-[acyl-carrier-protein] synthase I: fabB, ROD_43281; 3-oxoacyl-[acyl-carrier-protein] synthase II: fabF, ROD_35111, ROD_43251.
14) 3-Oxodecanoyl-[acp] <=> (3R)-3-Hydroxydecanoyl-[acyl-carrier protein]. (3R)-3-Hydroxydecanoyl-[acyl-carrier protein] + NADP+ <=> 3-Oxodecanoyl-[acp] + NADPH (R04534, EC 1.1.1.100). Catalysed by 3-oxoacyl-[acyl-carrier protein] reductase: fabG, ROD_35141, ROD_43261.
15) (3R)-3-Hydroxydecanoyl-[acyl-carrier protein] <=> trans-Dec-2-enoyl-[acp]. (3R)-3-Hydroxydecanoyl-[acyl-carrier protein] <=> trans-Dec-2-enoyl-[acp] + H2O (R04535, EC 4.2.1.59). Catalysed by 3-hydroxyacyl-[acyl-carrier protein] dehydratase / trans-2-decenoyl-[acyl-carrier protein] isomerase: fabA; 3-hydroxyacyl-[acyl-carrier-protein] dehydratase: fabZ.
16) trans-Dec-2-enoyl-[acp] <=> Decanoyl-[acp]. Decanoyl-[acp] + NAD+ <=> trans-Dec-2-enoyl-[acp] + NADH + H+ (R04961, EC 1.3.1.9). Catalysed by enoyl-[acyl-carrier protein] reductase I: fabI. Alternatively: Decanoyl-[acp] + NADP+ <=> trans-Dec-2-enoyl-[acp] + NADPH + H+ (R04962, EC 1.3.1.10). Catalysed by enoyl-[acyl-carrier protein] reductase I: fabI.
17) Decanoyl-[acp] + Malonyl-[acyl-carrier protein] <=> 3-Oxododecanoyl-[acp]. Decanoyl-[acp] + Malonyl-[acyl-carrier protein] <=> 3-Oxododecanoyl-[acp] + CO2 + Acyl-carrier protein (R04963, EC 2.3.1.179, 2.3.1.41). Catalysed by 3-oxoacyl-[acyl-carrier-protein] synthase I: fabB, ROD_43281; 3-oxoacyl-[acyl-carrier-protein] synthase II: fabF, ROD_35111, ROD_43251.
18) 3-Oxododecanoyl-[acp] <=> (3R)-3-Hydroxydodecanoyl-[acyl-carrier protein]. (3R)-3-Hydroxydodecanoyl-[acyl-carrier protein] + NADP+ <=> 3-Oxododecanoyl-[acp] + NADPH + H+ (R04964, EC 1.1.1.100). Catalysed by 3-oxoacyl-[acyl-carrier protein] reductase: fabG, ROD_35141, ROD_43261.
19) (3R)-3-Hydroxydodecanoyl-[acyl-carrier protein] <=> trans-Dodec-2-enoyl-[acp]. (3R)-3-Hydroxydodecanoyl-[acyl-carrier protein] <=> trans-Dodec-2-enoyl-[acp] + H2O (R04965, EC 4.2.1.59). Catalysed by 3-hydroxyacyl-[acyl-carrier protein] dehydratase / trans-2-decenoyl-[acyl-carrier protein] isomerase: fabA; 3-hydroxyacyl-[acyl-carrier-protein] dehydratase: fabZ.
20) trans-Dodec-2-enoyl-[acp] <=> Dodecanoyl-[acyl-carrier protein]. Dodecanoyl-[acyl-carrier protein] + NAD+ <=> trans-Dodec-2-enoyl-[acp] + NADH + H+ (R04724, EC 1.3.1.9). Catalysed by enoyl-[acyl-carrier protein] reductase I: fabI. Alternatively: Dodecanoyl-[acyl-carrier protein] + NADP+ <=> trans-Dodec-2-enoyl-[acp] + NADPH + H+ (R04725, EC 1.3.1.10). Catalysed by enoyl-[acyl-carrier protein] reductase I: fabI.
21) Dodecanoyl-[acyl-carrier protein] + Malonyl-[acyl-carrier protein] <=> 3-Oxotetradecanoyl-[acp]. Dodecanoyl-[acyl-carrier protein] + Malonyl-[acyl-carrier protein] <=> 3-Oxotetradecanoyl-[acp] + CO2 + Acyl-carrier protein (R04726, EC 2.3.1.179, 2.3.1.41). Catalysed by 3-oxoacyl-[acyl-carrier-protein] synthase I: fabB, ROD_43281; 3-oxoacyl-[acyl-carrier-protein] synthase II: fabF, ROD_35111, ROD_43251.
22) 3-Oxotetradecanoyl-[acp] <=> (3R)-3-Hydroxytetradecanoyl-[acyl-carrier protein]. (3R)-3-Hydroxytetradecanoyl-[acyl-carrier protein] + NADP+ <=> 3-Oxotetradecanoyl-[acp] + NADPH + H+ (R04566, EC 1.1.1.100). Catalysed by 3-oxoacyl-[acyl-carrier protein] reductase: fabG, ROD_35141, ROD_43261.
23) (3R)-3-Hydroxytetradecanoyl-[acyl-carrier protein] <=> trans-Tetradec-2-enoyl-[acp]. (3R)-3-Hydroxytetradecanoyl-[acyl-carrier protein] <=> trans-Tetradec-2-enoyl-[acp] + H2O (R04568, EC 4.2.1.59). Catalysed by 3-hydroxyacyl-[acyl-carrier protein] dehydratase / trans-2-decenoyl-[acyl-carrier protein] isomerase: fabA; 3-hydroxyacyl-[acyl-carrier-protein] dehydratase: fabZ.
24) trans-Tetradec-2-enoyl-[acp] <=> Tetradecanoyl-[acp]. Tetradecanoyl-[acp] + NAD+ <=> trans-Tetradec-2-enoyl-[acp] + NADH + H+ (R04966, EC 1.3.1.9). Catalysed by enoyl-[acyl-carrier protein] reductase I: fabI. Alternatively: Tetradecanoyl-[acp] + NADP+ <=> trans-Tetradec-2-enoyl-[acp] + NADPH + H+ (R04967, EC 1.3.1.10). Catalysed by enoyl-[acyl-carrier protein] reductase I: fabI.
25) Tetradecanoyl-[acp] + Malonyl-[acyl-carrier protein] <=> 3-Oxohexadecanoyl-[acp]. Tetradecanoyl-[acp] + Malonyl-[acyl-carrier protein] <=> 3-Oxohexadecanoyl-[acp] + CO2 + Acyl-carrier protein (R04968, EC 2.3.1.179, 2.3.1.41). Catalysed by 3-oxoacyl-[acyl-carrier-protein] synthase I: fabB, ROD_43281; 3-oxoacyl-[acyl-carrier-protein] synthase II: fabF, ROD_35111, ROD_43251.
26) 3-Oxohexadecanoyl-[acp] <=> (3R)-3-Hydroxypalmitoyl-[acyl-carrier protein]. (3R)-3-Hydroxypalmitoyl-[acyl-carrier protein] + NADP+ <=> 3-Oxohexadecanoyl-[acp] + NADPH + H+ (R04543, EC 1.1.1.100). Catalysed by 3-oxoacyl-[acyl-carrier protein] reductase: fabG, ROD_35141, ROD_43261.
27) (3R)-3-Hydroxypalmitoyl-[acyl-carrier protein] <=> trans-Hexadec-2-enoyl-[acp]. (3R)-3-Hydroxypalmitoyl-[acyl-carrier protein] <=> trans-Hexadec-2-enoyl-[acp] + H2O (R04544, EC 4.2.1.59). Catalysed by 3-hydroxyacyl-[acyl-carrier protein] dehydratase / trans-2-decenoyl-[acyl-carrier protein] isomerase: fabA; 3-hydroxyacyl-[acyl-carrier-protein] dehydratase: fabZ.
28) trans-Hexadec-2-enoyl-[acp] <=> Hexadecanoyl-[acp]. Hexadecanoyl-[acp] + NAD+ <=> trans-Hexadec-2-enoyl-[acp] + NADH + H+ (R04969, EC 1.3.1.9). Catalysed by enoyl-[acyl-carrier protein] reductase I: fabI. Alternatively: Hexadecanoyl-[acp] + NADP+ <=> trans-Hexadec-2-enoyl-[acp] + NADPH + H+ (R04970, EC 1.3.1.10). Catalysed by enoyl-[acyl-carrier protein] reductase I: fabI.

[Reaction sequence 2 (genes listed for only part of it)]
1) Palmitoyl-CoA <=> trans-Hexadec-2-enoyl-CoA. Palmitoyl-CoA + FAD <=> trans-Hexadec-2-enoyl-CoA + FADH2 (R01279, EC 1.3.99.-). Catalysed by acyl-CoA dehydrogenase: fadE (ROD_02221).
2) trans-Hexadec-2-enoyl-CoA <=> (S)-3-Hydroxyhexadecanoyl-CoA. (S)-3-Hydroxyhexadecanoyl-CoA <=> trans-Hexadec-2-enoyl-CoA + H2O (R04738, EC 4.2.1.17). Catalysed by 3-hydroxyacyl-CoA dehydrogenase / enoyl-CoA hydratase / 3-hydroxybutyryl-CoA epimerase: fadJ (ROD_27451); 3-hydroxyacyl-CoA dehydrogenase / enoyl-CoA hydratase / 3-hydroxybutyryl-CoA epimerase / enoyl-CoA isomerase: fadB (ROD_39091).
3) (S)-3-Hydroxyhexadecanoyl-CoA <=> 3-Oxopalmitoyl-CoA. (S)-3-Hydroxyhexadecanoyl-CoA + NAD+ <=> 3-Oxopalmitoyl-CoA + NADH + H+ (R04737, EC 1.1.1.35). Catalysed by 3-hydroxyacyl-CoA dehydrogenase / enoyl-CoA hydratase / 3-hydroxybutyryl-CoA epimerase: fadJ; 3-hydroxyacyl-CoA dehydrogenase / enoyl-CoA hydratase / 3-hydroxybutyryl-CoA epimerase / enoyl-CoA isomerase: fadB.
4) 3-Oxopalmitoyl-CoA <=> Tetradecanoyl-CoA + Acetyl-CoA. Tetradecanoyl-CoA + Acetyl-CoA <=> CoA + 3-Oxopalmitoyl-CoA (R03991, EC 2.3.1.16). Catalysed by acetyl-CoA acyltransferase: fadI (ROD_27461), fadA (ROD_39101).
5) Tetradecanoyl-CoA <=> trans-Tetradec-2-enoyl-CoA. Tetradecanoyl-CoA + FAD <=> trans-Tetradec-2-enoyl-CoA + FADH2 (R03990, EC 1.3.99.-). Catalysed by acyl-CoA dehydrogenase: fadE.
6) trans-Tetradec-2-enoyl-CoA <=> (S)-3-Hydroxytetradecanoyl-CoA. (S)-3-Hydroxytetradecanoyl-CoA <=> trans-Tetradec-2-enoyl-CoA + H2O (R04740, EC 4.2.1.17). Catalysed by 3-hydroxyacyl-CoA dehydrogenase / enoyl-CoA hydratase / 3-hydroxybutyryl-CoA epimerase: fadJ; 3-hydroxyacyl-CoA dehydrogenase / enoyl-CoA hydratase / 3-hydroxybutyryl-CoA epimerase / enoyl-CoA isomerase: fadB.
7) (S)-3-Hydroxytetradecanoyl-CoA <=> 3-Oxotetradecanoyl-CoA. (S)-3-Hydroxytetradecanoyl-CoA + NAD+ <=> 3-Oxotetradecanoyl-CoA + NADH (R04739, EC 1.1.1.35). Catalysed by 3-hydroxyacyl-CoA dehydrogenase / enoyl-CoA hydratase / 3-hydroxybutyryl-CoA epimerase: fadJ; 3-hydroxyacyl-CoA dehydrogenase / enoyl-CoA hydratase / 3-hydroxybutyryl-CoA epimerase / enoyl-CoA isomerase: fadB.
8) 3-Oxotetradecanoyl-CoA <=> Lauroyl-CoA + Acetyl-CoA. Lauroyl-CoA + Acetyl-CoA <=> CoA + 3-Oxotetradecanoyl-CoA (R03858, EC 2.3.1.16). Catalysed by acetyl-CoA acyltransferase: fadI, fadA.
9) Lauroyl-CoA <=> 2-trans-Dodecenoyl-CoA. Lauroyl-CoA + FAD <=> 2-trans-Dodecenoyl-CoA + FADH2 (R03857, EC 1.3.99.-). Catalysed by acyl-CoA dehydrogenase: fadE.
10) 2-trans-Dodecenoyl-CoA <=> (S)-3-Hydroxydodecanoyl-CoA. (S)-3-Hydroxydodecanoyl-CoA <=> 2-trans-Dodecenoyl-CoA + H2O (R04170, EC 4.2.1.17). Catalysed by 3-hydroxyacyl-CoA dehydrogenase / enoyl-CoA hydratase / 3-hydroxybutyryl-CoA epimerase: fadJ; 3-hydroxyacyl-CoA dehydrogenase / enoyl-CoA hydratase / 3-hydroxybutyryl-CoA epimerase / enoyl-CoA isomerase: fadB.
11) (S)-3-Hydroxydodecanoyl-CoA <=> 3-Oxododecanoyl-CoA. (S)-3-Hydroxydodecanoyl-CoA + NAD+ <=> 3-Oxododecanoyl-CoA + NADH + H+ (R04741, EC 1.1.1.35). Catalysed by 3-hydroxyacyl-CoA dehydrogenase / enoyl-CoA hydratase / 3-hydroxybutyryl-CoA epimerase: fadJ; 3-hydroxyacyl-CoA dehydrogenase / enoyl-CoA hydratase / 3-hydroxybutyryl-CoA epimerase / enoyl-CoA isomerase: fadB.
12) 3-Oxododecanoyl-CoA <=> Decanoyl-CoA + Acetyl-CoA. Decanoyl-CoA + Acetyl-CoA <=> CoA + 3-Oxododecanoyl-CoA (R04742, EC 2.3.1.16). Catalysed by acetyl-CoA acyltransferase: fadI, fadA.
13) Decanoyl-CoA <=> trans-Dec-2-enoyl-CoA. Decanoyl-CoA + FAD <=> trans-Dec-2-enoyl-CoA + FADH2 (R04754, EC 1.3.99.-). Catalysed by acyl-CoA dehydrogenase: fadE.
14) trans-Dec-2-enoyl-CoA <=> (S)-Hydroxydecanoyl-CoA. (S)-Hydroxydecanoyl-CoA <=> trans-Dec-2-enoyl-CoA + H2O (R04744, EC 4.2.1.17). Catalysed by 3-hydroxyacyl-CoA dehydrogenase / enoyl-CoA hydratase / 3-hydroxybutyryl-CoA epimerase: fadJ; 3-hydroxyacyl-CoA dehydrogenase / enoyl-CoA hydratase / 3-hydroxybutyryl-CoA epimerase / enoyl-CoA isomerase: fadB.
15) (S)-Hydroxydecanoyl-CoA <=> 3-Oxodecanoyl-CoA. Reaction R04743. No gene is listed for this step.
16) 3-Oxodecanoyl-CoA <=> Octanoyl-CoA + Acetyl-CoA. Octanoyl-CoA + Acetyl-CoA <=> CoA + 3-Oxodecanoyl-CoA (R03778, EC 2.3.1.16). Catalysed by acetyl-CoA acyltransferase: fadI, fadA.
17) Octanoyl-CoA <=> trans-Oct-2-enoyl-CoA. Octanoyl-CoA + FAD <=> trans-Oct-2-enoyl-CoA + FADH2 (R03777, EC 1.3.99.-). Catalysed by acyl-CoA dehydrogenase: fadE.
18) trans-Oct-2-enoyl-CoA <=> (S)-3-Hydroxyoctanoyl-CoA. (S)-3-Hydroxyoctanoyl-CoA <=> trans-Oct-2-enoyl-CoA + H2O (R04746, EC 4.2.1.17). Catalysed by 3-hydroxyacyl-CoA dehydrogenase / enoyl-CoA hydratase / 3-hydroxybutyryl-CoA epimerase: fadJ; 3-hydroxyacyl-CoA dehydrogenase / enoyl-CoA hydratase / 3-hydroxybutyryl-CoA epimerase / enoyl-CoA isomerase: fadB.
19) (S)-3-Hydroxyoctanoyl-CoA <=> 3-Oxooctanoyl-CoA. (S)-3-Hydroxyoctanoyl-CoA + NAD+ <=> 3-Oxooctanoyl-CoA + NADH + H+ (R04745, EC 1.1.1.35). Catalysed by 3-hydroxyacyl-CoA dehydrogenase / enoyl-CoA hydratase / 3-hydroxybutyryl-CoA epimerase: fadJ; 3-hydroxyacyl-CoA dehydrogenase / enoyl-CoA hydratase / 3-hydroxybutyryl-CoA epimerase / enoyl-CoA isomerase: fadB.
20) 3-Oxooctanoyl-CoA <=> Hexanoyl-CoA + Acetyl-CoA. Hexanoyl-CoA + Acetyl-CoA <=> CoA + 3-Oxooctanoyl-CoA (R04747, EC 2.3.1.16). Catalysed by acetyl-CoA acyltransferase: fadI, fadA.
21) Hexanoyl-CoA <=> trans-Hex-2-enoyl-CoA. Hexanoyl-CoA + FAD <=> trans-Hex-2-enoyl-CoA + FADH2 (R04751, EC 1.3.99.-). Catalysed by acyl-CoA dehydrogenase: fadE.
22) trans-Hex-2-enoyl-CoA <=> (S)-Hydroxyhexanoyl-CoA. (S)-Hydroxyhexanoyl-CoA <=> trans-Hex-2-enoyl-CoA + H2O (R04749, EC 4.2.1.17). Catalysed by 3-hydroxyacyl-CoA dehydrogenase / enoyl-CoA hydratase / 3-hydroxybutyryl-CoA epimerase: fadJ; 3-hydroxyacyl-CoA dehydrogenase / enoyl-CoA hydratase / 3-hydroxybutyryl-CoA epimerase / enoyl-CoA isomerase: fadB.
23) (S)-Hydroxyhexanoyl-CoA <=> 3-Oxohexanoyl-CoA. (S)-Hydroxyhexanoyl-CoA + NAD+ <=> 3-Oxohexanoyl-CoA + NADH + H+ (R04748, EC 1.1.1.35). Catalysed by 3-hydroxyacyl-CoA dehydrogenase / enoyl-CoA hydratase / 3-hydroxybutyryl-CoA epimerase: fadJ; 3-hydroxyacyl-CoA dehydrogenase / enoyl-CoA hydratase / 3-hydroxybutyryl-CoA epimerase / enoyl-CoA isomerase: fadB.
24) 3-Oxohexanoyl-CoA <=> Butanoyl-CoA + Acetyl-CoA. Acetyl-CoA + Butanoyl-CoA <=> CoA + 3-Oxohexanoyl-CoA (R01177, EC 2.3.1.16, 2.3.1.9). Catalysed by acetyl-CoA C-acetyltransferase: ROD_28981; acetyl-CoA acyltransferase: fadI, fadA.
25) Butanoyl-CoA <=> Crotonoyl-CoA. Butanoyl-CoA + FAD <=> FADH2 + Crotonoyl-CoA (R01175, EC 1.3.99.-). Catalysed by acyl-CoA dehydrogenase: fadE.
26) Crotonoyl-CoA <=> (S)-3-Hydroxybutanoyl-CoA. (S)-3-Hydroxybutanoyl-CoA <=> Crotonoyl-CoA + H2O (R03026, EC 4.2.1.17). Catalysed by 3-hydroxyacyl-CoA dehydrogenase / enoyl-CoA hydratase / 3-hydroxybutyryl-CoA epimerase: fadJ; 3-hydroxyacyl-CoA dehydrogenase / enoyl-CoA hydratase / 3-hydroxybutyryl-CoA epimerase / enoyl-CoA isomerase: fadB.
27) (S)-3-Hydroxybutanoyl-CoA <=> Acetoacetyl-CoA. (S)-3-Hydroxybutanoyl-CoA + NAD+ <=> Acetoacetyl-CoA + NADH + H+ (R01975, EC 1.1.1.35). Catalysed by 3-hydroxyacyl-CoA dehydrogenase / enoyl-CoA hydratase / 3-hydroxybutyryl-CoA epimerase: fadJ; 3-hydroxyacyl-CoA dehydrogenase / enoyl-CoA hydratase / 3-hydroxybutyryl-CoA epimerase / enoyl-CoA isomerase: fadB.
28) Acetoacetyl-CoA <=> Acetyl-CoA. 2 Acetyl-CoA <=> CoA + Acetoacetyl-CoA (R00238, EC 2.3.1.16, 2.3.1.9). Catalysed by acetyl-CoA C-acetyltransferase: ROD_28981; acetyl-CoA acyltransferase: fadI, fadA.

[Reaction sequence 3 (genes listed for only part of it)]
1) GTP <=> Formamidopyrimidine nucleoside triphosphate. GTP + H2O <=> Formamidopyrimidine nucleoside triphosphate (R00428, EC 3.5.4.16). Catalysed by GTP cyclohydrolase IA: folE (ROD_22811).
2) Formamidopyrimidine nucleoside triphosphate <=> 2,5-Diaminopyrimidine nucleoside triphosphate. Formamidopyrimidine nucleoside triphosphate + H2O <=> 2,5-Diaminopyrimidine nucleoside triphosphate + Formate (R05046, EC 3.5.4.16). Catalysed by GTP cyclohydrolase IA: folE.
3) 2,5-Diaminopyrimidine nucleoside triphosphate <=> 2,5-Diamino-6-(5'-triphosphoryl-3',4'-trihydroxy-2'-oxopentyl)-amino-4-oxopyrimidine (R05048, EC 3.5.4.16). Catalysed by GTP cyclohydrolase IA: folE.
4) 2,5-Diamino-6-(5'-triphosphoryl-3',4'-trihydroxy-2'-oxopentyl)-amino-4-oxopyrimidine <=> 7,8-Dihydroneopterin 3'-triphosphate. 7,8-Dihydroneopterin 3'-triphosphate + H2O <=> 2,5-Diamino-6-(5'-triphosphoryl-3',4'-trihydroxy-2'-oxopentyl)-amino-4-oxopyrimidine (R04639, EC 3.5.4.16). Catalysed by GTP cyclohydrolase IA: folE.
5) 7,8-Dihydroneopterin 3'-triphosphate <=> Dihydroneopterin phosphate. 7,8-Dihydroneopterin 3'-triphosphate + H2O <=> Dihydroneopterin phosphate + Diphosphate (R04638, EC 3.6.1.67). Catalysed by dihydroneopterin triphosphate diphosphatase: nudB (ROD_19061).
6) Dihydroneopterin phosphate <=> 7,8-Dihydroneopterin. Reaction R04621. No gene is listed for this step.
- Alternative to steps 5-6: 7,8-Dihydroneopterin 3'-triphosphate <=> 7,8-Dihydroneopterin. 7,8-Dihydroneopterin 3'-triphosphate + 3 H2O <=> 7,8-Dihydroneopterin + 3 Orthophosphate (R04620, EC 3.1.3.1). Catalysed by alkaline phosphatase: phoA (ROD_04271).
7) 7,8-Dihydroneopterin <=> 6-(Hydroxymethyl)-7,8-dihydropterin. 7,8-Dihydroneopterin <=> Glycolaldehyde + 6-(Hydroxymethyl)-7,8-dihydropterin (R03504, EC 4.1.2.25). Catalysed by 7,8-dihydroneopterin aldolase/epimerase/oxygenase: ROD_36031.
8) 6-(Hydroxymethyl)-7,8-dihydropterin <=> 6-Hydroxymethyl-7,8-dihydropterin diphosphate. ATP + 6-(Hydroxymethyl)-7,8-dihydropterin <=> AMP + 6-Hydroxymethyl-7,8-dihydropterin diphosphate (R03503, EC 2.7.6.3). Catalysed by 2-amino-4-hydroxy-6-hydroxymethyldihydropteridine diphosphokinase: folK (ROD_01461).
9) From the product of step 7: 6-(Hydroxymethyl)-7,8-dihydropterin <=> Dihydropteroate. 6-(Hydroxymethyl)-7,8-dihydropterin + 4-Aminobenzoate <=> Dihydropteroate + H2O (R03066, EC 2.5.1.15). Catalysed by dihydropteroate synthase: folP (ROD_46441).
10) From the product of step 8: 6-Hydroxymethyl-7,8-dihydropterin diphosphate <=> Dihydropteroate. 6-Hydroxymethyl-7,8-dihydropterin diphosphate + 4-Aminobenzoate <=> Diphosphate + Dihydropteroate (R03067, EC 2.5.1.15). Catalysed by dihydropteroate synthase: folP.
11) Dihydropteroate <=> Dihydrofolate. ATP + Dihydropteroate + L-Glutamate <=> ADP + Orthophosphate + Dihydrofolate (R02237, EC 6.3.2.12, 6.3.2.17). Catalysed by dihydrofolate synthase / folylpolyglutamate synthase: folC (ROD_27271).
12) Dihydrofolate <=> Tetrahydrofolate. Tetrahydrofolate + NAD+ <=> Dihydrofolate + NADH + H+ (R00936, EC 1.5.1.3). Catalysed by dihydrofolate reductase: folA (ROD_00551); dihydromonapterin reductase / dihydrofolate reductase: ROD_14581. Alternatively: Tetrahydrofolate + NADP+ <=> Dihydrofolate + NADPH + H+ (R00939, EC 1.5.1.3). Catalysed by dihydrofolate reductase: folA; dihydromonapterin reductase / dihydrofolate reductase: ROD_14581.

[Reaction sequence 4]
1) Acetyl-CoA + Oxaloacetate <=> Citrate. Citrate + CoA <=> Acetyl-CoA + H2O + Oxaloacetate (R00351, EC 2.3.3.1, 2.3.3.5). Catalysed by citrate synthase: gltA (ROD_07181); 2-methylcitrate synthase: prpC (ROD_03951).
2) Citrate <=> Isocitrate. Citrate <=> cis-Aconitate + H2O (R01325, EC 4.2.1.3). Catalysed by aconitate hydratase: ROD_07671, acnA (ROD_17241); aconitate hydratase 2 / 2-methylisocitrate dehydratase: acnB (ROD_01251); aconitate hydratase A / 2-methylisocitrate dehydratase: acnA (ROD_17241), ROD_12451. Then: Isocitrate <=> cis-Aconitate + H2O (R01900, EC 4.2.1.3). Catalysed by aconitate hydratase: ROD_07671, acnA; aconitate hydratase 2 / 2-methylisocitrate dehydratase: acnB; aconitate hydratase A / 2-methylisocitrate dehydratase: acnA, ROD_12451. Alternatively: Citrate <=> Isocitrate (R01324, EC 4.2.1.3). Catalysed by aconitate hydratase: ROD_07671, acnA; aconitate hydratase 2 / 2-methylisocitrate dehydratase: acnB; aconitate hydratase A / 2-methylisocitrate dehydratase: acnA, ROD_12451.
3) Isocitrate <=> 2-Oxoglutarate. Isocitrate + NADP+ <=> Oxalosuccinate + NADPH + H+ (R01899, EC 1.1.1.42). Catalysed by isocitrate dehydrogenase: icd (ROD_12261). Then: Oxalosuccinate <=> 2-Oxoglutarate + CO2 (R00268, EC 1.1.1.42). Catalysed by isocitrate dehydrogenase: icd. Alternatively: Isocitrate + NADP+ <=> 2-Oxoglutarate + CO2 + NADPH + H+ (R00267, EC 1.1.1.42). Catalysed by isocitrate dehydrogenase: icd.
4) 2-Oxoglutarate + Enzyme N6-(lipoyl)lysine => [Dihydrolipoyllysine-residue succinyltransferase] S-succinyldihydrolipoyllysine. 2-Oxoglutarate + Thiamin diphosphate <=> 3-Carboxy-1-hydroxypropyl-ThPP + CO2 (R00621, EC 1.2.4.2). Catalysed by 2-oxoglutarate dehydrogenase E1 component: sucA (ROD_07231). Then: 3-Carboxy-1-hydroxypropyl-ThPP + Enzyme N6-(lipoyl)lysine <=> [Dihydrolipoyllysine-residue succinyltransferase] S-succinyldihydrolipoyllysine + Thiamin diphosphate (R03316, EC 1.2.4.2). Catalysed by 2-oxoglutarate dehydrogenase E1 component: sucA. Alternatively: 2-Oxoglutarate + Enzyme N6-(lipoyl)lysine <=> [Dihydrolipoyllysine-residue succinyltransferase] S-succinyldihydrolipoyllysine + CO2 (R01700, EC 1.2.4.2). Catalysed by 2-oxoglutarate dehydrogenase E1 component: sucA.
5) [Dihydrolipoyllysine-residue succinyltransferase] S-succinyldihydrolipoyllysine => Succinyl-CoA + Enzyme N6-(dihydrolipoyl)lysine. Succinyl-CoA + Enzyme N6-(dihydrolipoyl)lysine <=> CoA + [Dihydrolipoyllysine-residue succinyltransferase] S-succinyldihydrolipoyllysine (R02570, EC 2.3.1.61). Catalysed by 2-oxoglutarate dehydrogenase E2 component (dihydrolipoamide succinyltransferase): sucB (ROD_07241).
6) Enzyme N6-(dihydrolipoyl)lysine <=> Enzyme N6-(lipoyl)lysine. Enzyme N6-(dihydrolipoyl)lysine + NAD+ <=> Enzyme N6-(lipoyl)lysine + NADH + H+ (R07618, EC 1.8.1.4). Catalysed by dihydrolipoyl dehydrogenase: lpdA (ROD_01221).
7) Succinyl-CoA <=> Succinate. ATP + Succinate + CoA <=> ADP + Orthophosphate + Succinyl-CoA (R00405, EC 6.2.1.5). Catalysed by succinyl-CoA synthetase alpha subunit: sucD (ROD_07261); succinyl-CoA synthetase beta subunit: sucC (ROD_07251).
8) Succinate <=> Fumarate. Quinone + Succinate <=> Hydroquinone + Fumarate (R02164, EC 1.3.5.1). Catalysed by succinate dehydrogenase flavoprotein subunit: sdhA (ROD_07211); succinate dehydrogenase iron-sulfur subunit: sdhB (ROD_07221); succinate dehydrogenase cytochrome b subunit: sdhC (ROD_07191); succinate dehydrogenase membrane anchor subunit: sdhD (ROD_07201); succinate dehydrogenase flavoprotein subunit: frdA (ROD_32181); succinate dehydrogenase iron-sulfur subunit: frdB (ROD_32171); succinate dehydrogenase subunit C: frdC (ROD_32161); succinate dehydrogenase subunit D: frdD (ROD_32151).
9) Fumarate <=> (S)-Malate. (S)-Malate <=> Fumarate + H2O (R01082, EC 4.2.1.2). Catalysed by fumarate hydratase D: ROD_13791; fumarate hydratase, class I: fumA (ROD_14521), fumB (ROD_34851); fumarate hydratase, class II: fumC (ROD_14531).
10) (S)-Malate <=> Oxaloacetate. (S)-Malate + NAD+ <=> Oxaloacetate + NADH + H+ (R00342, EC 1.1.1.37). Catalysed by malate dehydrogenase: mdh (ROD_45871). Alternatively: (S)-Malate + Quinone <=> Oxaloacetate + Hydroquinone (R00361, EC 1.1.5.4). Catalysed by malate dehydrogenase (quinone): mqo (ROD_23411).

[Reaction sequence 5]
1) 5-Phospho-alpha-D-ribose 1-diphosphate + L-Glutamine <=> 5-Phosphoribosylamine. 5-Phosphoribosylamine + Diphosphate + L-Glutamate <=> L-Glutamine + 5-Phospho-alpha-D-ribose 1-diphosphate + H2O (R01072, EC 2.4.2.14). Catalysed by amidophosphoribosyltransferase: purF (ROD_27231).
2) 5-Phosphoribosylamine <=> 5'-Phosphoribosylglycinamide. ATP + 5-Phosphoribosylamine + Glycine <=> ADP + Orthophosphate + 5'-Phosphoribosylglycinamide (R04144, EC 6.3.4.13). Catalysed by phosphoribosylamine---glycine ligase: purD (ROD_37471).
3) 5'-Phosphoribosylglycinamide <=> 5'-Phosphoribosyl-N-formylglycinamide. 10-Formyltetrahydrofolate + 5'-Phosphoribosylglycinamide <=> Tetrahydrofolate + 5'-Phosphoribosyl-N-formylglycinamide (R04325, EC 2.1.2.2). Catalysed by phosphoribosylglycinamide formyltransferase 1: purN (ROD_24431). Alternatively: Formate + ATP + 5'-Phosphoribosylglycinamide <=> ADP + Orthophosphate + 5'-Phosphoribosyl-N-formylglycinamide (R06974, EC 6.3.1.21). Catalysed by phosphoribosylglycinamide formyltransferase 2: purT (ROD_18891).
4) 5'-Phosphoribosyl-N-formylglycinamide <=> 2-(Formamido)-N1-(5'-phosphoribosyl)acetamidine. ATP + 5'-Phosphoribosyl-N-formylglycinamide + L-Glutamine + H2O <=> ADP + Orthophosphate + 2-(Formamido)-N1-(5'-phosphoribosyl)acetamidine + L-Glutamate (R04463, EC 6.3.5.3). Catalysed by phosphoribosylformylglycinamidine synthase: purL (ROD_25001).
5) 2-(Formamido)-N1-(5'-phosphoribosyl)acetamidine <=> Aminoimidazole ribotide. ATP + 2-(Formamido)-N1-(5'-phosphoribosyl)acetamidine <=> ADP + Orthophosphate + Aminoimidazole ribotide (R04208, EC 6.3.3.1). Catalysed by phosphoribosylformylglycinamidine cyclo-ligase: purM (ROD_24421).
6) Aminoimidazole ribotide <=> 5-Carboxyamino-1-(5-phospho-D-ribosyl)imidazole. ATP + Aminoimidazole ribotide + HCO3- <=> ADP + Orthophosphate + 5-Carboxyamino-1-(5-phospho-D-ribosyl)imidazole (R07404, EC 6.3.4.18). Catalysed by 5-(carboxyamino)imidazole ribonucleotide synthase: purK (ROD_05541).
7) 5-Carboxyamino-1-(5-phospho-D-ribosyl)imidazole <=> 1-(5-Phospho-D-ribosyl)-5-amino-4-imidazolecarboxylate (R07405, EC 5.4.99.18). Catalysed by 5-(carboxyamino)imidazole ribonucleotide mutase: purE (ROD_05551).
8) 1-(5-Phospho-D-ribosyl)-5-amino-4-imidazolecarboxylate <=> 1-(5'-Phosphoribosyl)-5-amino-4-(N-succinocarboxamide)-imidazole. ATP + 1-(5-Phospho-D-ribosyl)-5-amino-4-imidazolecarboxylate + L-Aspartate <=> ADP + Orthophosphate + 1-(5'-Phosphoribosyl)-5-amino-4-(N-succinocarboxamide)-imidazole (R04591, EC 6.3.2.6). Catalysed by phosphoribosylaminoimidazole-succinocarboxamide synthase: purC (ROD_24251).
9) 1-(5'-Phosphoribosyl)-5-amino-4-(N-succinocarboxamide)-imidazole <=> 1-(5'-Phosphoribosyl)-5-amino-4-imidazolecarboxamide. 1-(5'-Phosphoribosyl)-5-amino-4-(N-succinocarboxamide)-imidazole <=> Fumarate + 1-(5'-Phosphoribosyl)-5-amino-4-imidazolecarboxamide (R04559, EC 4.3.2.2). Catalysed by adenylosuccinate lyase: purB (ROD_12211).
10) 1-(5'-Phosphoribosyl)-5-amino-4-imidazolecarboxamide <=> 1-(5'-Phosphoribosyl)-5-formamido-4-imidazolecarboxamide. 10-Formyltetrahydrofolate + 1-(5'-Phosphoribosyl)-5-amino-4-imidazolecarboxamide <=> Tetrahydrofolate + 1-(5'-Phosphoribosyl)-5-formamido-4-imidazolecarboxamide (R04560, EC 2.1.2.3). Catalysed by phosphoribosylaminoimidazolecarboxamide formyltransferase / IMP cyclohydrolase: purH (ROD_37461).
11) 1-(5'-Phosphoribosyl)-5-formamido-4-imidazolecarboxamide <=> IMP. IMP + H2O <=> 1-(5'-Phosphoribosyl)-5-formamido-4-imidazolecarboxamide (R01127, EC 3.5.4.10). Catalysed by phosphoribosylaminoimidazolecarboxamide formyltransferase / IMP cyclohydrolase: purH.

[Reaction sequence 6]
1) beta-D-Glucose 6-phosphate <=> D-Glucono-1,5-lactone 6-phosphate. beta-D-Glucose 6-phosphate + NADP+ <=> D-Glucono-1,5-lactone 6-phosphate + NADPH + H+ (R02736, EC 1.1.1.363, 1.1.1.49). Catalysed by glucose-6-phosphate 1-dehydrogenase: zwf (ROD_18921). Alternatively: beta-D-Glucose 6-phosphate + NAD+ <=> D-Glucono-1,5-lactone 6-phosphate + NADH + H+ (R10907, EC 1.1.1.363). Catalysed by glucose-6-phosphate 1-dehydrogenase: zwf.
2) D-Glucono-1,5-lactone 6-phosphate <=> 6-Phospho-D-gluconate. D-Glucono-1,5-lactone 6-phosphate + H2O <=> 6-Phospho-D-gluconate (R02035, EC 3.1.1.31). Catalysed by 6-phosphogluconolactonase: pgl (ROD_07631).
3) 6-Phospho-D-gluconate <=> D-Ribulose 5-phosphate. 6-Phospho-D-gluconate + NADP+ <=> D-Ribulose 5-phosphate + CO2 + NADPH + H+ (R01528, EC 1.1.1.44). Catalysed by 6-phosphogluconate dehydrogenase: gnd (ROD_21671). Alternatively: 6-Phospho-D-gluconate + NAD+ <=> D-Ribulose 5-phosphate + CO2 + NADH + H+ (R10221, EC 1.1.1.343). Catalysed by 6-phosphogluconate dehydrogenase: gnd.
4) D-Ribulose 5-phosphate <=> D-Xylulose 5-phosphate (R01529, EC 5.1.3.1). Catalysed by ribulose-phosphate 3-epimerase: rpe (ROD_44371).

The pathway described above: Metabolic pathways - Citrobacter rodentium
KEGG pathway cro01100
Class: Pathway map
